Phospholipid Biosynthesis CL(14:0/16:0/14:0/16:1(9Z)) (SMP0577056)

Organism: Bacteroides sp. 4_1_36
Category: Metabolite Pathway / Metabolic
Propagated by homology from SMP0001885

Summary
Phospholipids are membrane components in E. coli. The major phospholipids of E. coli are phosphatidylethanolamine, phosphatidylglycerol, and cardiolipin. All phospholipids contain sn-glycerol-3-phosphate esterified with fatty acids at the sn-1 and sn-2 positions. The reaction starts from a glycerone phosphate (dihydroxyacetone phosphate) produced in glycolysis. The glycerone phosphate is transformed into an sn-glycerol 3-phosphate (glycerol 3 phosphate) by NADPH-driven glycerol-3-phosphate dehydrogenase. sn-Glycerol 3-phosphate is transformed to a 1-acyl-sn-glycerol 3-phosphate (lysophosphatidic acid). This can be achieved by an sn-glycerol-3-phosphate acyltransferase that interacts either with a long-chain acyl-CoA or with an acyl-[acp]. The 1-acyl-sn-glycerol 3-phosphate is transformed into a 1,2-diacyl-sn-glycerol 3-phosphate (phosphatidic acid) through a 1-acylglycerol-3-phosphate O-acyltransferase. This compound is then converted into a CPD-diacylglycerol through a CTP phosphatidate cytididyltransferase. CPD-diacylglycerol can be transformed either into an L-1-phosphatidylserine or an L-1-phosphatidylglycerol-phosphate through a phosphatidylserine synthase or a phosphatidylglycerophosphate synthase, respectively. The L-1-phosphatidylserine transforms into L-1-phosphatidylethanolamine through a phosphatidylserine decarboxylase. On the other hand, L-1-phosphatidylglycerol-phosphate gets transformed into an L-1-phosphatidyl-glycerol through a phosphatidylglycerophosphatase. These 2 products combine to produce a cardiolipin and an ethanolamine. The L-1 phosphatidyl-glycerol can also interact with cardiolipin synthase resulting in a glycerol and a cardiolipin.

Reactions among these elements
1. PG(14:0/16:1(9Z)) + PG(14:0/16:0) => Glycerol + CL(14:0/16:0/14:0/16:1(9Z)); enzyme: cardiolipin synthase

Proteins
Glycerol-3-phosphate dehydrogenase; Histidine kinase; 1-acyl-sn-glycerol-3-phosphate acyltransferase; Cardiolipin synthase; CDP-diacylglycerol--serine O-phosphatidyltransferase; 1,4-Alpha-Glucan branching enzyme; Pyruvate dehydrogenase

Genes in the diagram
DXB40_11545, DXB40_13550, DXB40_09975, DXB40_05975, cls, DXB40_21525, pssA, DXB40_05390, DXB40_08625

Metabolites
acyl-[acp] ; a holo-[acyl-carrier protein]; Carbon dioxide; CDP-DG(14:0/16:0); CDP-DG(14:0/16:1(9Z)); CL(14:0/16:0/14:0/16:1(9Z)); Coenzyme A; Cytidine monophosphate; Cytidine triphosphate; Dihydroxyacetone phosphate; Ethanolamine; Glycerol; Glycerol 3-phosphate; Hydrogen Ion; L-Serine; LysoPA(14:0/0:0); NADP; NADPH; PA(14:0/16:0); PE(14:0/16:0); PG(14:0/16:0); PG(14:0/16:1(9Z)); PGP(14:0/16:1(9Z)); Phosphate; Protein; PS(14:0/16:0); Pyrophosphate; Tetradecanoyl-CoA ; Water